One subsystem of Path2Models BMID000000141094, a genome-scale metabolic model of Burkholderia cepacia (strain J2315 / LMG 16656): 22 reactions and 47 genes.
The model assigns no subsystems; reactions are grouped by the KEGG pathway of their KEGG reaction, so a group may be only a fragment of its pathway. Arrows are two-way because the pipeline did not curate directions.

1. (S)-3-Hydroxybutanoyl-CoA hydro-lyase, EC 4.2.1.-, 4.2.1.116, 4.2.1.17, 4.2.1.55
   H2O + crotonoyl-CoA(4-) <-> (S)-3-hydroxybutanoyl-CoA(4-)  (intracellular)
   Genes: BCAL0409 or BCAL0687 or BCAM1632 or BCAM1634 or MetaCyc_GJI4_4202_MONOMER or MetaCyc_GJI4_4827_MONOMER or MetaCyc_GJI4_5258_MONOMER or MetaCyc_GJI4_5260_MONOMER or MetaCyc_GJI4_5337_MONOMER or MetaCyc_GJI4_5820_MONOMER or MetaCyc_GJI4_5821_MONOMER or MetaCyc_GJI4_6066_MONOMER or MetaCyc_GJI4_6335_MONOMER or MetaCyc_GJI4_715_MONOMER or MetaCyc_GJI4_744_MONOMER or MetaCyc_GJI4_912_MONOMER or MetaCyc_GJI4_2375_MONOMER

2. 4-Nitrophenyl phosphate phosphohydrolase, EC 3.1.3.1, 3.1.3.2, 3.1.3.41
   H2O + 4-nitrophenyl phosphate <-> H(+) + 4-nitrophenolate + phosphate  (intracellular)
   Genes: BCAM0389 or BCAM0390

3. Benzoyl phosphate phosphohydrolase, EC 3.6.1.7
   H2O + Benzoyl phosphate <-> 2 H(+) + benzoate + phosphate  (intracellular)
   Genes: BCAM2733

4. Benzaldehyde:NAD+ oxidoreductase, EC 1.17.1.4, 1.2.1.21, 1.2.1.24, 1.2.1.28, 1.2.1.29, 1.2.1.3, 1.2.1.36, 1.2.1.39, 1.2.1.5, 1.2.1.64, 1.5.1.12
   H2O + benzaldehyde + NAD(+) <-> 2 H(+) + NADH(2-) + benzoate  (intracellular)
   Genes: BCAL2795

5. Nitrile aminohydrolase, EC 3.5.5.1, 3.5.5.5, 3.5.5.7
   2 H2O + benzonitrile <-> NH4(+) + benzoate  (intracellular)
   Genes: BCAL3280 or BCAL3323

6. Acylamide aminohydrolase, EC 3.5.1.13, 3.5.1.4, 3.5.5.1
   H2O + benzamide <-> NH4(+) + benzoate  (intracellular)
   Genes: BCAL0148 or BCAM0538 or BCAM0641 or BCAM1315 or BCAM1544 or BCAM1828

7. benzaldehyde:NADP+ oxidoreductase, EC 1.2.1.28, 1.2.1.5, 1.2.1.7
   H2O + benzaldehyde + NADP(+) <-> 2 H(+) + benzoate + NADPH  (intracellular)
   Genes: BCAL2795

8. Anthranilate,NADH:oxygen oxidoreductase (1,2-hydroxylating, deaminating, decarboxylating), EC 1.14.12.1
   3 H(+) + NADH(2-) + anthranilate + dioxygen <-> CO(2) + NH4(+) + catechol + NAD(+)  (intracellular)
   Genes: BCAL0922 or BCAL0923 or BCAM0810 or BCAM0811 or BCAM0812 or BCAM0813 or BCAM1842 or BCAM1854

9. Anthranilate,NADPH:oxygen oxidoreductase (1,2-hydroxylating, deaminating, decarboxylating), EC 1.14.12.1
   3 H(+) + anthranilate + dioxygen + NADPH <-> CO(2) + NH4(+) + catechol + NADP(+)  (intracellular)
   Genes: BCAL0922 or BCAL0923 or BCAM0810 or BCAM0811 or BCAM0812 or BCAM0813 or BCAM1842 or BCAM1854

10. benzoylformate carboxy-lyase (benzaldehyde-forming), EC 4.1.1.7
   H(+) + phenylglyoxylate <-> CO(2) + benzaldehyde  (intracellular)
   Genes: BCAL2796 or MetaCyc_GJI4_2851_MONOMER

11. 4-Hydroxybenzoylformate carboxy-lyase, EC 4.1.1.7
   H(+) + 4-hydroxyphenylglyoxylate <-> CO(2) + 4-hydroxybenzaldehyde  (intracellular)
   Genes: BCAL2796 or MetaCyc_GJI4_2851_MONOMER

12. 4-hydroxybenzaldehyde:NAD+ oxidoreductase, EC 1.17.1.4, 1.2.1.28, 1.2.1.64, 1.2.1.67
   H2O + 4-hydroxybenzaldehyde + NAD(+) <-> 2 H(+) + NADH(2-) + 4-hydroxybenzoate  (intracellular)
   Genes: BCAL2795

13. 4-Hydroxybenzaldehyde:NADP+ oxidoreductase, EC 1.2.1.-, 1.2.1.64, 1.2.1.7
   H2O + NADP(+) + 4-hydroxybenzaldehyde <-> 2 H(+) + 4-hydroxybenzoate + NADPH  (intracellular)
   Genes: BCAL2795

14. vanillate:oxygen oxidoreductase (demethylating), EC 1.14.13.82
   H2O + 3,4-dihydroxybenzoate + formaldehyde + NAD(+) <-> H(+) + NADH(2-) + dioxygen + vanillate  (intracellular)
   Genes: BCAL1775 or BCAM0650 or BCAM2436 or BCAM2437 or MetaCyc_GJI4_6071_MONOMER

15. 1,2,4-trihydroxybenzene:NAD oxidoreductase, EC 1.6.5.7
   H(+) + benzene-1,2,4-triol + NAD(+) <-> 2 H(+) + NADH(2-) + 2-hydroxy-1,4-benzoquinone  (intracellular)

16. vanillin:NAD oxidoreductase, EC 1.2.1.67
   H2O + vanillin + NAD(+) <-> 2 H(+) + NADH(2-) + vanillate  (intracellular)
   Genes: MetaCyc_GJI4_6433_MONOMER

17. R07668, EC 2.1.1.-
   H(+) + cob(I)alamin + vanillate <-> 3,4-dihydroxybenzoate + Methylcobalamin  (intracellular)
   Genes: BCAL1775 or BCAM0650 or BCAM2436 or BCAM2437

18. RXN-2.c, EC 2.1.1.-
   3,4-dihydroxybenzoate + 5-methyltetrahydrofolate(2-) <-> (6S)-5,6,7,8-tetrahydrofolate + vanillate  (intracellular)
   Genes: BCAL1775 or BCAM0650 or BCAM2436 or BCAM2437 or MetaCyc_GJI4_6072_MONOMER

19. R05405, EC 1.13.11.-, 1.13.11.n1
   H(+) + 2-aminomuconic 6-semialdehyde <-> H(+) + 2-aminophenol + dioxygen  (intracellular)

20. R07727, EC 1.7.1.-
   H2O + 2-hydroxylaminobenzoate + 2 NADP(+) <-> 2 H(+) + 2 NADPH + 2-nitrobenzoate  (intracellular)

21. mandelate racemase, EC 5.1.2.2
   (S)-mandelate <-> (R)-mandelate  (intracellular)
   Genes: MetaCyc_GJI4_6962_MONOMER

22. R07730, EC 5.4.99.-
   3-hydroxyanthranilate <-> 2-hydroxylaminobenzoate  (intracellular)

Genes: BCAL0409, BCAL0687, BCAM1632, BCAM1634, MetaCyc_GJI4_4202_MONOMER, MetaCyc_GJI4_4827_MONOMER, MetaCyc_GJI4_5258_MONOMER, MetaCyc_GJI4_5260_MONOMER, MetaCyc_GJI4_5337_MONOMER, MetaCyc_GJI4_5820_MONOMER, MetaCyc_GJI4_5821_MONOMER, MetaCyc_GJI4_6066_MONOMER, MetaCyc_GJI4_6335_MONOMER, MetaCyc_GJI4_715_MONOMER, MetaCyc_GJI4_744_MONOMER, MetaCyc_GJI4_912_MONOMER, MetaCyc_GJI4_2375_MONOMER, BCAL2795, BCAM0389, BCAM0390, BCAL1775, BCAM0650, BCAM2436, BCAM2437, MetaCyc_GJI4_6071_MONOMER, BCAL0922, BCAL0923, BCAM0810, BCAM0811, BCAM0812, BCAM0813, BCAM1842, BCAM1854, BCAM2733, BCAL3280, BCAL3323, BCAL0148, BCAM0538, BCAM0641, BCAM1315, BCAM1544, BCAM1828, BCAL2796, MetaCyc_GJI4_2851_MONOMER, MetaCyc_GJI4_6072_MONOMER, MetaCyc_GJI4_6962_MONOMER, MetaCyc_GJI4_6433_MONOMER

Subsystem: Aminobenzoate degradation